One subsystem of GCM_P1_P3 (itsamit/GCM), a genome-scale metabolic model of an organism or community that the file does not name: 14 reactions and 20 genes.
The model file names no subsystems; reactions are grouped by the subsystem or pathway that their identifiers have in BiGG, VMH, KEGG or MetaCyc, so a group may be only a fragment of its pathway.

reaction | equation | compartment | EC | gene rule | PMID
3 Oxopropanoate NAD plus oxidoreductase decarboxylating CoA acetylating | 3-Oxopropanoate + NAD + CoA ⇌ NADH + CO2 + Acetyl-CoA | c0ml | 1.2.1.18, 1.2.1.27 | fig|6666666.1000594.peg.576 | -
N-Acetyl-beta-alanine amidohydrolase | N-Acetyl-beta-alanine + H2O ⇌ beta-Alanine + Acetate | c0ml | 3.5.1.21 | fig|6666666.1000594.peg.1515 or fig|6666666.1000594.peg.8 or fig|6666666.1000594.peg.9 or fig|6666666.1000594.peg.2441 | -
3 aminopropanal NAD plus oxidoreductase | NADH + 2 H+ + beta-Alanine ⇌ 3-Aminopropanal + H2O + NAD | c0ml | 1.2.1.-, 1.2.1.19, 1.2.1.3 | fig|6666666.1000594.peg.1046 or fig|6666666.1000594.peg.765 | -
Pantoate beta alanine ligase AMP forming | Pantoate + ATP + beta-Alanine → PPi + AMP + 2 H+ + PAN | c0ml | 6.3.2.1 | fig|6666666.1000594.peg.725 | -
rxn02261 | Hydracrylic acid + CoA + 2 H+ ⇌ 3-Hydroxypropanoyl-CoA + H2O | c0ml | 3.1.2.4 | fig|6666666.1000594.peg.579 | -
3-Hydroxypropionyl-CoA hydro-lyase | 3-Hydroxypropanoyl-CoA ⇌ Acrylyl-CoA + H2O | c0ml | 4.2.1.116, 4.2.1.17 | fig|6666666.1000594.peg.1318 or fig|6666666.1000594.peg.1985 | -
beta alanyl CoA ammonia lyase acryloyl CoA forming | beta-Alanyl-CoA ⇌ NH3 + Acrylyl-CoA | c0ml | 4.3.1.6 | fig|6666666.1000594.peg.1846 | -
L aspartate 1 carboxy lyase beta alanine forming | L-Aspartate + H+ → CO2 + beta-Alanine | c0ml | 4.1.1.11, 4.1.1.15 | fig|6666666.1000594.peg.1247 | -
N-Acetyl-beta-alanine amidohydrolase | N-Acetyl-beta-alanine + H2O ⇌ beta-Alanine + Acetate | c0csp | 3.5.1.21 | fig|6666666.1000126.peg.190 | -
3 aminopropanal NAD plus oxidoreductase | NADH + 2 H+ + beta-Alanine ⇌ 3-Aminopropanal + H2O + NAD | c0csp | 1.2.1.-, 1.2.1.19, 1.2.1.3 | fig|6666666.1000126.peg.1852 or fig|6666666.1000126.peg.3450 | -
Pantoate beta alanine ligase AMP forming | Pantoate + ATP + beta-Alanine → PPi + AMP + 2 H+ + PAN | c0csp | 6.3.2.1 | fig|6666666.1000126.peg.3288 | -
3-Hydroxypropionyl-CoA hydro-lyase | 3-Hydroxypropanoyl-CoA ⇌ Acrylyl-CoA + H2O | c0csp | 4.2.1.116, 4.2.1.17 | fig|6666666.1000126.peg.1165 | -
beta alanyl CoA ammonia lyase acryloyl CoA forming | beta-Alanyl-CoA ⇌ NH3 + Acrylyl-CoA | c0csp | 4.3.1.6 | fig|6666666.1000126.peg.741 | -
L aspartate 1 carboxy lyase beta alanine forming | L-Aspartate + H+ → CO2 + beta-Alanine | c0csp | 4.1.1.11, 4.1.1.15 | fig|6666666.1000126.peg.3289 | -

Genes: fig|6666666.1000594.peg.576, fig|6666666.1000594.peg.1515, fig|6666666.1000594.peg.8, fig|6666666.1000594.peg.9, fig|6666666.1000594.peg.2441, fig|6666666.1000594.peg.579, fig|6666666.1000594.peg.1318, fig|6666666.1000594.peg.1985, fig|6666666.1000594.peg.1846, fig|6666666.1000594.peg.1247, fig|6666666.1000594.peg.1046, fig|6666666.1000594.peg.765, fig|6666666.1000594.peg.725, fig|6666666.1000126.peg.190, fig|6666666.1000126.peg.1165, fig|6666666.1000126.peg.741, fig|6666666.1000126.peg.3289, fig|6666666.1000126.peg.1852, fig|6666666.1000126.peg.3450, fig|6666666.1000126.peg.3288

Subsystem: beta-Alanine metabolism